# Amino sugar and nucleotide sugar metabolism - Escherichia coli O157:H7 TW14359 (EHEC)
KEGG pathway etw00520
Organism: Escherichia coli O157:H7 TW14359 (EHEC) (Prokaryotes > Bacteria > Enterobacteria > Escherichia)
Genes are placed on KEGG's reference pathway by orthology. The organism may not use every step.
Class: Metabolism > Glycan biosynthesis and metabolism

UDP-MurNAc biosynthesis, Fru-6P => UDP-MurNAc (module M00995, complete in this genome):
1. D-Fructose 6-phosphate => D-Glucosamine 6-phosphate. L-Glutamine + D-Fructose 6-phosphate <=> L-Glutamate + D-Glucosamine 6-phosphate (R00768, EC 2.6.1.16). Catalysed by glutamine---fructose-6-phosphate transaminase (isomerizing): glmS (ECSP_4779).
2. D-Glucosamine 6-phosphate <=> alpha-D-Glucosamine 1-phosphate. alpha-D-Glucosamine 1-phosphate <=> D-Glucosamine 6-phosphate (R02060, EC 5.4.2.10). Catalysed by phosphoglucosamine mutase: glmM (ECSP_4151).
3. alpha-D-Glucosamine 1-phosphate => N-Acetyl-alpha-D-glucosamine 1-phosphate. Acetyl-CoA + alpha-D-Glucosamine 1-phosphate <=> CoA + N-Acetyl-alpha-D-glucosamine 1-phosphate (R05332, EC 2.3.1.157). Catalysed by bifunctional UDP-N-acetylglucosamine pyrophosphorylase / glucosamine-1-phosphate N-acetyltransferase: glmU (ECSP_4780).
4. N-Acetyl-alpha-D-glucosamine 1-phosphate => UDP-N-acetyl-alpha-D-glucosamine. UTP + N-Acetyl-alpha-D-glucosamine 1-phosphate <=> Diphosphate + UDP-N-acetyl-alpha-D-glucosamine (R00416, EC 2.7.7.23). Catalysed by bifunctional UDP-N-acetylglucosamine pyrophosphorylase / glucosamine-1-phosphate N-acetyltransferase: glmU.
5. UDP-N-acetyl-alpha-D-glucosamine => UDP-N-acetyl-3-(1-carboxyvinyl)-D-glucosamine. Phosphoenolpyruvate + UDP-N-acetyl-alpha-D-glucosamine <=> UDP-N-acetyl-3-(1-carboxyvinyl)-D-glucosamine + Orthophosphate (R00660, EC 2.5.1.7). Catalysed by UDP-N-acetylglucosamine 1-carboxyvinyltransferase: murA (ECSP_4164).
6. UDP-N-acetyl-3-(1-carboxyvinyl)-D-glucosamine => UDP-N-acetylmuramate. UDP-N-acetylmuramate + NAD+ <=> UDP-N-acetyl-3-(1-carboxyvinyl)-D-glucosamine + NADH + H+ (R03191, EC 1.3.1.98). Catalysed by UDP-N-acetylmuramate dehydrogenase: murB (ECSP_5043). Alternatively: UDP-N-acetylmuramate + NADP+ <=> UDP-N-acetyl-3-(1-carboxyvinyl)-D-glucosamine + NADPH + H+ (R03192, EC 1.3.1.98). Catalysed by UDP-N-acetylmuramate dehydrogenase: murB.

UDP-Glc biosynthesis, Glc => UDP-Glc (module M00549, complete in this genome):
1. alpha-D-Glucose => alpha-D-Glucose 6-phosphate. ATP + alpha-D-Glucose <=> ADP + alpha-D-Glucose 6-phosphate (R01786, EC 2.7.1.2). Catalysed by glucokinase: glk (ECSP_3338).
2. alpha-D-Glucose 6-phosphate <=> D-Glucose 1-phosphate. D-Glucose 1-phosphate <=> alpha-D-Glucose 6-phosphate (R00959, EC 5.4.2.2). Catalysed by phosphoglucomutase: pgm (ECSP_0736).
3. D-Glucose 1-phosphate <=> UDP-glucose. UTP + D-Glucose 1-phosphate <=> Diphosphate + UDP-glucose (R00289, EC 2.7.7.9). Catalysed by UTP--glucose-1-phosphate uridylyltransferase: galU (ECSP_1628), galF (ECSP_2796).

GDP-D-Rha4N biosynthesis, Fru-6P => GDP-D-Rha4N (module M01006, complete in this genome):
1. D-Fructose 6-phosphate <=> D-Mannose 6-phosphate. D-Mannose 6-phosphate <=> D-Fructose 6-phosphate (R00772, EC 5.3.1.8). Catalysed by mannose-6-phosphate isomerase: manA (ECSP_2177).
2. D-Mannose 6-phosphate <=> D-Mannose 1-phosphate (R01818, EC 5.4.2.8). Catalysed by phosphomannomutase: manB (ECSP_2785), cpsG (ECSP_2803).
3. D-Mannose 1-phosphate <=> GDP-mannose. GTP + D-Mannose 1-phosphate <=> Diphosphate + GDP-mannose (R00885, EC 2.7.7.13). Catalysed by mannose-1-phosphate guanylyltransferase: manC (ECSP_2786), cpsB (ECSP_2804).
4. GDP-mannose => GDP-4-dehydro-6-deoxy-D-mannose. GDP-mannose <=> GDP-4-dehydro-6-deoxy-D-mannose + H2O (R00888, EC 4.2.1.47). Catalysed by GDPmannose 4,6-dehydratase: gmd1 (ECSP_2789), gmd2 (ECSP_2808).
5. GDP-4-dehydro-6-deoxy-D-mannose => GDP-4-amino-4,6-dideoxy-alpha-D-mannose. GDP-4-amino-4,6-dideoxy-alpha-D-mannose + 2-Oxoglutarate <=> GDP-4-dehydro-6-deoxy-D-mannose + L-Glutamate (R10460, EC 2.6.1.102). Catalysed by perosamine synthetase: per (ECSP_2791).

UDP-Gal biosynthesis, Gal => UDP-Gal (module M00554, complete in this genome):
1. alpha-D-Galactose => alpha-D-Galactose 1-phosphate. ATP + alpha-D-Galactose <=> ADP + alpha-D-Galactose 1-phosphate (R01092, EC 2.7.1.6). Catalysed by galactokinase: galK (ECSP_0810).
2. alpha-D-Galactose 1-phosphate <=> UDP-alpha-D-galactose. UDP-glucose + alpha-D-Galactose 1-phosphate <=> D-Glucose 1-phosphate + UDP-alpha-D-galactose (R00955, EC 2.7.7.12). Catalysed by UDPglucose--hexose-1-phosphate uridylyltransferase: galT (ECSP_0811).

Further reactions:
* 1,6-Anhydro-N-acetyl-beta-muramate => N-Acetylmuramic acid 6-phosphate. ATP + 1,6-Anhydro-N-acetyl-beta-muramate + H2O <=> ADP + N-Acetylmuramic acid 6-phosphate (R12755, EC 2.7.1.170). Catalysed by anhydro-N-acetylmuramic acid kinase: anmK (ECSP_2205).
* UDP-glucose => UDP-glucuronate. UDP-glucose + H2O + 2 NAD+ <=> UDP-glucuronate + 2 NADH + 2 H+ (R00286, EC 1.1.1.22). Catalysed by UDPglucose 6-dehydrogenase: ugd (ECSP_2779).
* N-Acetyl-D-glucosamine => N-Acetyl-D-glucosamine 6-phosphate. ATP + N-Acetyl-D-glucosamine <=> ADP + N-Acetyl-D-glucosamine 6-phosphate (R01201, EC 2.7.1.59). Catalysed by N-acetylglucosamine kinase: ycfX (ECSP_1421).
* UDP-glucose <=> UDP-alpha-D-galactose (R00291, EC 5.1.3.2). Catalysed by UDP-glucose 4-epimerase: galE (ECSP_0812).
* D-Glucosamine 6-phosphate => D-Fructose 6-phosphate. D-Glucosamine 6-phosphate + H2O <=> D-Fructose 6-phosphate + Ammonia (R00765, EC 3.5.99.6). Catalysed by glucosamine-6-phosphate deaminase: nagB (ECSP_0725).
* UDP-N-acetyl-alpha-D-glucosamine <=> UDP-N-acetyl-D-mannosamine (R00420, EC 5.1.3.14). Catalysed by UDP-N-acetylglucosamine 2-epimerase (non-hydrolysing): rffE (ECSP_4834).
* N-Acetyl-D-mannosamine => N-Acetyl-D-mannosamine 6-phosphate. ATP + N-Acetyl-D-mannosamine <=> ADP + N-Acetyl-D-mannosamine 6-phosphate (R02705, EC 2.7.1.60). Catalysed by N-acylmannosamine kinase: nanK (ECSP_4191).
* N-Acetyl-D-mannosamine 6-phosphate <=> N-Acetyl-D-glucosamine 6-phosphate. N-Acetyl-D-glucosamine 6-phosphate <=> N-Acetyl-D-mannosamine 6-phosphate (R02087, EC 5.1.3.9). Catalysed by N-acylglucosamine-6-phosphate 2-epimerase: nanE (ECSP_4192).
* N-Acetyl-D-glucosamine 6-phosphate => D-Glucosamine 6-phosphate. N-Acetyl-D-glucosamine 6-phosphate + H2O <=> D-Glucosamine 6-phosphate + Acetate (R02059, EC 3.5.1.25). Catalysed by N-acetylglucosamine-6-phosphate deacetylase: nagA (ECSP_0724).
* N-Acetyl-D-glucosamine => N-Acetyl-D-glucosamine 6-phosphate. Protein N(pi)-phospho-L-histidine + N-Acetyl-D-glucosamine <=> Protein histidine + N-Acetyl-D-glucosamine 6-phosphate (R05199, EC 2.7.1.193). Catalysed by sugar PTS system EIIA component: crr (ECSP_3365); N-acetylglucosamine PTS system EIICBA or EIICB component: nagE (ECSP_0726).
* Chitobiose => N-Acetyl-D-glucosamine. Chitobiose + H2O <=> 2 N-Acetyl-D-glucosamine (R00022, EC 3.2.1.52). Catalysed by beta-N-acetylhexosaminidase: nagZ (ECSP_1409).
* N-Acetylmuramic acid 6-phosphate <=> N-Acetyl-D-glucosamine 6-phosphate. (R)-Lactate + N-Acetyl-D-glucosamine 6-phosphate <=> N-Acetylmuramic acid 6-phosphate + H2O (R08555, EC 4.2.1.126). Catalysed by N-acetylmuramic acid 6-phosphate etherase: yfeU (ECSP_3375).
* N-Acetylmuramate => N-Acetylmuramic acid 6-phosphate. N-Acetylmuramate + Protein N(pi)-phospho-L-histidine <=> N-Acetylmuramic acid 6-phosphate + Protein histidine (R08559, EC 2.7.1.192). Catalysed by sugar PTS system EIIA component: crr; N-acetylmuramic acid PTS system EIICB component: murP (ECSP_3376).
* alpha-D-Glucose 6-phosphate <=> beta-D-Fructose 6-phosphate (R02740, EC 5.3.1.9). Catalysed by glucose-6-phosphate isomerase: pgi (ECSP_5101).
* alpha-D-Glucose 6-phosphate <=> D-Fructose 6-phosphate (R13199, EC 5.3.1.9). Catalysed by glucose-6-phosphate isomerase: pgi.
* D-Glucose 1-phosphate <=> ADP-glucose. ATP + D-Glucose 1-phosphate <=> Diphosphate + ADP-glucose (R00948, EC 2.7.7.27). Catalysed by glucose-1-phosphate adenylyltransferase: glgC (ECSP_4384).
* D-Glucose 1-phosphate => dTDP-glucose. dTTP + D-Glucose 1-phosphate <=> Diphosphate + dTDP-glucose (R02328, EC 2.7.7.24). Catalysed by glucose-1-phosphate thymidylyltransferase: rffH (ECSP_4837).
* D-Mannose => D-Mannose 6-phosphate. Protein N(pi)-phospho-L-histidine + D-Mannose <=> Protein histidine + D-Mannose 6-phosphate (R02630, EC 2.7.1.191). Catalysed by mannose PTS system EIIAB component: manX (ECSP_2390); mannose PTS system EIIC component: manY (ECSP_2391); mannose PTS system EIID component: manZ (ECSP_2392).
* D-Fructose => D-Fructose 6-phosphate. ATP + D-Fructose <=> ADP + D-Fructose 6-phosphate (R00760, EC 2.7.1.4). Catalysed by fructokinase: mak (ECSP_0457), cscK (ECSP_3311).
* D-Glucose => alpha-D-Glucose 6-phosphate. Protein N(pi)-phospho-L-histidine + D-Glucose <=> Protein histidine + alpha-D-Glucose 6-phosphate (R02738, EC 2.7.1.199). Catalysed by sugar PTS system EIIA component: crr; glucose PTS system EIICB or EIICBA component: ptsG (ECSP_1402); maltose/glucose PTS system EIICB component: malX (ECSP_2185).
* N-Acetyl-D-galactosamine => N-Acetyl-D-galactosamine 6-phosphate. N-Acetyl-D-galactosamine + Protein N(pi)-phospho-L-histidine <=> N-Acetyl-D-galactosamine 6-phosphate + Protein histidine (R08366, EC 2.7.1.-). Catalysed by N-acetylgalactosamine PTS system EIIA component: agaF (ECSP_4107); N-acetylgalactosamine PTS system EIIB component: agaV (ECSP_4104); N-acetylgalactosamine PTS system EIIC component: agaW (ECSP_4105); N-acetylgalactosamine PTS system EIID component: agaE (ECSP_4106).
* N-Acetyl-D-galactosamine 6-phosphate => D-Galactosamine 6-phosphate. N-Acetyl-D-galactosamine 6-phosphate + H2O <=> D-Galactosamine 6-phosphate + Acetate (R05168, EC 3.5.1.-). Catalysed by N-acetylgalactosamine-6-phosphate deacetylase: agaA (ECSP_4108).
* D-Galactosamine => D-Galactosamine 6-phosphate. D-Galactosamine + Protein N(pi)-phospho-L-histidine <=> D-Galactosamine 6-phosphate + Protein histidine (R08367, EC 2.7.1.-). Catalysed by N-acetylgalactosamine PTS system EIIA component: agaF; galactosamine PTS system EIIB component: agaB (ECSP_4112); galactosamine PTS system EIIC component: agaC (ECSP_4113); galactosamine PTS system EIID component: agaD (ECSP_4114).

Compounds on the reference map, across all species:
UDP-glucose; D-Glucose; UDP-N-acetyl-alpha-D-glucosamine; UDP-alpha-D-galactose; D-Fructose 6-phosphate; D-Fructose; GDP-mannose; D-Glucose 1-phosphate; N-Acetyl-D-glucosamine; D-Mannose; UDP-glucuronate; D-Xylose; UDP-D-xylose; D-Glucuronate; UDP-N-acetyl-D-galactosamine; D-Arabinose; L-Arabinose; alpha-D-Glucose; D-Mannose 6-phosphate; GDP-L-fucose; D-Glucosamine; D-Galacturonate; D-Glucosamine 6-phosphate; N-Acetyl-D-glucosamine 6-phosphate; GDP-glucose; alpha-D-Galactose 1-phosphate; Chitin; ADP-glucose; CDP-glucose; UDP-D-galacturonate; D-Mannose 1-phosphate; N-Acetyl-D-mannosamine; alpha-D-Glucose 6-phosphate; Pectin; Chitosan; dTDP-glucose; UDP-L-arabinose; GDP-D-mannuronate; alpha-D-Galactose; L-Fucose; UDP-N-acetylmuramate; N-Acetyl-D-galactosamine; UDP-N-acetyl-D-mannosamine; UDP-apiose; Chitobiose; D-Galactosamine; GDP-L-galactose; 1,4-beta-D-Xylan; Arabinan; N-Acetylmuramate; L-Fucose 1-phosphate; UDP-alpha-D-galactofuranose; alpha-D-Xylose 1-phosphate; beta-L-Arabinose 1-phosphate; 1-Phospho-alpha-D-galacturonate; N-Acetyl-D-mannosamine 6-phosphate; N-Acetyl-alpha-D-glucosamine 1-phosphate; UDP-N-acetyl-3-(1-carboxyvinyl)-D-glucosamine; D-Glucuronate 1-phosphate; D-Glucosaminide; alpha-D-Glucosamine 1-phosphate; N-Acetyl-D-galactosamine 6-phosphate; D-Galactosamine 6-phosphate; UDP-6-sulfoquinovose; GDP-L-gulose; alpha-D-Arabinopyranose 1-phosphate; N-Acetylmuramic acid 6-phosphate; GDP-D-arabinopyranose; N-Acetyl-alpha-D-galactosamine 1-phosphate; UDP-L-arabinofuranose; 1,6-Anhydro-N-acetyl-beta-muramate; N-Acetylmuramic acid alpha-1-phosphate; alpha-D-Galactosamine 1-phosphate

Modules complete in this genome:
* UDP-Glc biosynthesis, Glc => UDP-Glc (M00549)
* UDP-Gal biosynthesis, Gal => UDP-Gal (M00554)
* UDP-GlcNAc biosynthesis, prokaryotes, Fru-6P => UDP-GlcNAc (M00909)
* UDP-MurNAc biosynthesis, Fru-6P => UDP-MurNAc (M00995)
* GDP-D-Rha4N biosynthesis, Fru-6P => GDP-D-Rha4N (M01006)
* GDP-Man biosynthesis, Fru-6P => GDP-Man (M01000)

Related pathways:
* Glycolysis / Gluconeogenesis; Pentose and glucuronate interconversions; Fructose and mannose metabolism; Galactose metabolism; Ascorbate and aldarate metabolism; Starch and sucrose metabolism; Streptomycin biosynthesis; Polyketide sugar unit biosynthesis; Acarbose and validamycin biosynthesis; Lipopolysaccharide biosynthesis; Biosynthesis of various nucleotide sugars; Peptidoglycan biosynthesis
